Roseibacterium-elongatum (paromita98/RECONSTRUCTION-OF-GENOME-SCALE-METABOLIC-MODEL): gamma-resorcylate degradation I
Organism: Roseicyclus elongatus
3 reactions and 6 genes.

1. 3-oxoadipate:NAD+ oxidoreductase, EC 1.3.1.32
   H+ + NADH + Maleylacetate => NAD + 3-Oxoadipate  (cytosol)
   Genes: NZ_CP004372_1_1262262_1260847 or NZ_CP004372_1_1632638_1631514 or NZ_CP004372_1_2198498_2197077 or NZ_CP004372_1_3537424_3536006 or NZ_CP004372_1_561563_560139 or NZ_CP004372_1_776110_774680

2. 3-oxoadipate:NADP+ oxidoreductase, EC 1.3.1.32
   H+ + NADPH + Maleylacetate => NADP + 3-Oxoadipate  (cytosol)
   Genes: NZ_CP004372_1_1262262_1260847 or NZ_CP004372_1_1632638_1631514 or NZ_CP004372_1_2198498_2197077 or NZ_CP004372_1_3537424_3536006 or NZ_CP004372_1_561563_560139 or NZ_CP004372_1_776110_774680

3. maleylacetate reductase, EC 1.3.1.32
   H+ + NADH + 5-Methylmaleylacetate => NAD + 2-Methyl-3-oxoadipate  (cytosol)
   Genes: NZ_CP004372_1_1262262_1260847 or NZ_CP004372_1_1632638_1631514 or NZ_CP004372_1_2198498_2197077 or NZ_CP004372_1_3537424_3536006 or NZ_CP004372_1_561563_560139 or NZ_CP004372_1_776110_774680